# Thiamine metabolism - Staphylococcus aureus subsp. aureus LGA251 (MRSA)
KEGG pathway suf00730
Organism: Staphylococcus aureus subsp. aureus LGA251 (MRSA) (Prokaryotes > Bacteria > Bacilli > Staphylococcus)
Projected from a reference pathway through KEGG orthologs, so not all of it need apply to this organism.
Class: Metabolism > Metabolism of cofactors and vitamins

Thiamine salvage pathway, HMP/HET => TMP (module M00899, complete in this genome)
Step 1: 5-(2-Hydroxyethyl)-4-methylthiazole => 4-Methyl-5-(2-phosphooxyethyl)thiazole. ATP + 5-(2-Hydroxyethyl)-4-methylthiazole <=> ADP + 4-Methyl-5-(2-phosphooxyethyl)thiazole (R04448, EC 2.7.1.50). Catalysed by hydroxyethylthiazole kinase: thiM (SARLGA251_18940).
Step 2: New starting compound: 4-Amino-5-hydroxymethyl-2-methylpyrimidine => 4-Amino-2-methyl-5-(phosphooxymethyl)pyrimidine. ATP + 4-Amino-5-hydroxymethyl-2-methylpyrimidine <=> ADP + 4-Amino-2-methyl-5-(phosphooxymethyl)pyrimidine (R03471, EC 2.7.1.49). Catalysed by hydroxymethylpyrimidine/phosphomethylpyrimidine kinase: thiD (SARLGA251_18950).
Step 3: 4-Amino-2-methyl-5-(phosphooxymethyl)pyrimidine => 4-Amino-5-hydroxymethyl-2-methylpyrimidine diphosphate. ATP + 4-Amino-2-methyl-5-(phosphooxymethyl)pyrimidine <=> ADP + 4-Amino-5-hydroxymethyl-2-methylpyrimidine diphosphate (R04509, EC 2.7.4.7). Catalysed by hydroxymethylpyrimidine/phosphomethylpyrimidine kinase: thiD.
Step 4: 4-Amino-5-hydroxymethyl-2-methylpyrimidine diphosphate + 4-Methyl-5-(2-phosphooxyethyl)thiazole => Thiamin monophosphate. 4-Amino-5-hydroxymethyl-2-methylpyrimidine diphosphate + 4-Methyl-5-(2-phosphooxyethyl)thiazole <=> Diphosphate + Thiamin monophosphate (R03223, EC 2.5.1.3). Catalysed by thiamine-phosphate pyrophosphorylase: thiE (SARLGA251_18930).

Further reactions
* Adenylyl-[sulfur-carrier protein] => Thiocarboxy-[sulfur-carrier protein]. [Enzyme]-S-sulfanylcysteine + Adenylyl-[sulfur-carrier protein] + Reduced acceptor <=> AMP + Thiocarboxy-[sulfur-carrier protein] + [Enzyme]-cysteine + Acceptor (R07461, EC 2.8.1.4). Catalysed by tRNA uracil 4-sulfurtransferase: thiI (SARLGA251_16060).
* 4-Amino-5-hydroxymethyl-2-methylpyrimidine diphosphate + 2-(2-Carboxy-4-methylthiazol-5-yl)ethyl phosphate => Thiamin monophosphate. 4-Amino-5-hydroxymethyl-2-methylpyrimidine diphosphate + 2-(2-Carboxy-4-methylthiazol-5-yl)ethyl phosphate <=> Thiamin monophosphate + Diphosphate + CO2 (R10712, EC 2.5.1.3). Catalysed by thiamine-phosphate pyrophosphorylase: thiE.
* Thiamin monophosphate => Thiamine. Thiamin monophosphate + H2O <=> Thiamine + Orthophosphate (R02135, EC 3.1.3.1, 3.1.3.100). Catalysed by alkaline phosphatase: phoB (SARLGA251_23990); ribosome biogenesis GTPase / thiamine phosphate phosphatase: rsgA (SARLGA251_11320).
* Thiamine => Thiamin diphosphate. ATP + Thiamine <=> AMP + Thiamin diphosphate (R00619, EC 2.7.6.2). Catalysed by thiamine pyrophosphokinase: thiN (SARLGA251_11340).
* Thiamin diphosphate => Thiamin monophosphate. Thiamin diphosphate + H2O <=> Thiamin monophosphate + Orthophosphate (R00615, EC 3.6.1.-). Catalysed by ribosome biogenesis GTPase / thiamine phosphate phosphatase: rsgA.
* Thiamin diphosphate => Thiamin triphosphate. Thiamin diphosphate + ADP <=> Thiamin triphosphate + AMP (R11319, EC 2.7.4.3). Catalysed by adenylate kinase: adk (SARLGA251_20150).
* Thiamine => 4-Amino-5-hydroxymethyl-2-methylpyrimidine + 5-(2-Hydroxyethyl)-4-methylthiazole. Thiamine + H2O <=> 4-Amino-5-hydroxymethyl-2-methylpyrimidine + 5-(2-Hydroxyethyl)-4-methylthiazole + H+ (R02133, EC 3.5.99.2). Catalysed by thiaminase (transcriptional activator TenA): tenA (SARLGA251_18960).
* 4-Amino-5-aminomethyl-2-methylpyrimidine => 4-Amino-5-hydroxymethyl-2-methylpyrimidine. 4-Amino-5-aminomethyl-2-methylpyrimidine + H2O <=> 4-Amino-5-hydroxymethyl-2-methylpyrimidine + Ammonia (R09993, EC 3.5.99.2). Catalysed by thiaminase (transcriptional activator TenA): tenA.
* [Enzyme]-cysteine + L-Cysteine => [Enzyme]-S-sulfanylcysteine. [Enzyme]-cysteine + L-Cysteine <=> [Enzyme]-S-sulfanylcysteine + L-Alanine (R07460, EC 2.8.1.7). Catalysed by cysteine desulfurase: SARLGA251_15250, SARLGA251_16070.

Modules complete in this genome
* Thiamine salvage pathway, HMP/HET => TMP (M00899)
